Lipopolysaccharide biosynthesis in an organism or community that the file does not name
Subsystem of Mycoplasmoidaceae_MAG_01__testmultiplegenomes_RAST_fbamodel_SEED_model (TheMEMOLab/SalmonMicrobialGenomeAtlas_SMGA), a genome-scale metabolic model of an organism or community that the file does not name. It holds 16 reactions.
The model file names no subsystems; reactions are grouped by the subsystem or pathway that their identifiers have in BiGG, VMH, KEGG or MetaCyc, so a group may be only a fragment of its pathway.

reaction | equation | compartment | EC | gene rule | PMID
rxn03917_c0: D glycero beta D manno heptose 7 phosphate aldose ketose isomerase | Sedoheptulose7-phosphate -> D-Glycero-D-manno-heptose7-phosphate | cytosol_0 | 5.3.1.28 | unknown gene | -
rxn03918_c0: ATP D glycero beta D manno heptose 7 phosphate 1 phosphotransferase | D-Glycero-D-manno-heptose7-phosphate + ATP -> D-Glycero-D-manno-heptose1-7-bisphosphate + ADP + H+ | cytosol_0 | 2.7.1.167 | unknown gene | -
rxn03919_c0: D glycero beta D manno heptose 1 7 bisphosphate 7 phosphohydrolase | D-Glycero-D-manno-heptose1-7-bisphosphate + H2O -> D-Glycero-D-manno-heptose1-phosphate + Phosphate | cytosol_0 | 3.1.3.82 | unknown gene | -
rxn03916_c0: ATP D glycero beta D manno heptose 1 phosphate adenylyltransferase | ATP + D-Glycero-D-manno-heptose1-phosphate -> ADP-D-glycero-D-manno-heptose + PPi | cytosol_0 | 2.7.7.70 | unknown gene | -
rxn03511_c0: ADP-D-glycero-D-manno-heptose 6-epimerase | ADP-D-glycero-D-manno-heptose -> ADP-L-glycero-D-manno-heptose | cytosol_0 | 5.1.3.20 | unknown gene | -
rxn02405_c0: CTP:3-deoxy-D-manno-octulosonate cytidylyltransferase | CTP + KDO -> H+ + CMP-KDO + PPi | cytosol_0 | 2.7.7.38 | unknown gene | -
rxn03439_c0: CMP 3 deoxy D manno oct 2 ulosonate KDO lipid IVA 3 deoxy D manno oct 2 ulosonate transferase | KDO-lipid IV(A) + CMP-KDO -> kdo2-lipid iva + CMP + H+ | cytosol_0 | 2.4.99.13 | unknown gene | -
rxn06865_c0: Endotoxin Synthesis (lauroyl transferase) | kdo2-lipid iva + Dodecanoyl-ACP -> ACP + Lauroyl-KDO2-lipid IV(A) | cytosol_0 | 2.3.1.-, 2.3.1.241 | unknown gene | -
rxn06848_c0: Endotoxin Synthesis (myristoyl transferase) | Lauroyl-KDO2-lipid IV(A) + Myristoyl-ACP -> kdo2-lipid a + ACP | cytosol_0 | 2.3.1.- | unknown gene | -
rxn03182_c0: CMP 3 deoxy D manno oct 2 ulosonate lipid IVA 3 deoxy D manno oct 2 ulosonate transferase | Lipid IV(A) + CMP-KDO -> KDO-lipid IV(A) + CMP + H+ | cytosol_0 | 2.4.99.12 | unknown gene | -
rxn06729_c0: 3 Hydroxytetradecanoly acyl carrier protein UDP N acetyl glucosamine 3 O 3 hydroxytetradecanoyltransferase | UDP-N-acetylglucosamine + H+ + HMA -> ACP + UDP-3-O-(beta-hydroxymyristoyl)-N-acetylglucosamine | cytosol_0 | 2.3.1.129 | unknown gene | -
rxn03146_c0: UDP 3 O 3R 3 hydroxymyristoyl N acetylglucosamine amidohydrolase | UDP-3-O-(beta-hydroxymyristoyl)-N-acetylglucosamine + H2O -> UDP-3-O-(beta-hydroxymyristoyl)-D-glucosamine + Acetate | cytosol_0 | 3.5.1.108 | unknown gene | -
rxn06723_c0: 3R 3 hydroxymyristoyl acyl carrier protein UDP 3 O 3R 3 hydroxymyristoyl alpha D glucosamine N acetyltransferase | UDP-3-O-(beta-hydroxymyristoyl)-D-glucosamine + HMA -> ACP + UDP-2,3-bis(3-hydroxytetradecanoyl)glucosamine | cytosol_0 | 2.3.1.191 | unknown gene | -
rxn03130_c0: UDP 2 3 bis3R 3 hydroxymyristoyl alpha D glucosamine 2 3 bis3R 3 hydroxymyristoyl beta D glucosaminyl 1 phosphate phosphohydrolase | UDP-2,3-bis(3-hydroxytetradecanoyl)glucosamine + H2O -> UMP + 2 H+ + Lipid X | cytosol_0 | 3.6.1.54 | unknown gene | -
rxn03159_c0: UDP 2 3 bis3 hydroxytetradecanoylglucosamine 2 3 bis 3 hydroxytetradecanoyl alpha D glucosaminyl 1 phosphate 2 3 bis3 hydroxytetradecanoyl glucosaminyltransferase | UDP-2,3-bis(3-hydroxytetradecanoyl)glucosamine + Lipid X -> Lipid A disaccharide + UDP | cytosol_0 | 2.4.1.182 | unknown gene | -
rxn03181_c0: ATP 2 3 2 3 tetrakis3 hydroxytetradecanoyl D glucosaminyl beta D 1 6 glucosaminyl alpha phosphate 4 O phosphotransferase | ATP + Lipid A disaccharide -> Lipid IV(A) + ADP + H+ | cytosol_0 | 2.7.1.130 | unknown gene | -